Cardiolipin Biosynthesis CL(a-13:0/i-22:0/i-16:0/i-13:0) (SMP0048664, PW049571)

Organism: Homo sapiens
Category: Disease

Description
Cardiolipin (CL) is an important component of the inner mitochondrial membrane where it constitutes about 20% of the total lipid composition. It is essential for the optimal function of numerous enzymes that are involved in mitochondrial energy metabolism. (Wikipedia) Cardiolipin biosynthesis occurs mainly in the mitochondria, but there also exists an alternative synthesis route for CDP-diacylglycerol that takes place in the endoplasmic reticulum. This second route may supplement this pathway. All membrane-localized enzymes are coloured dark green in the image. First, dihydroxyacetone phosphate (or glycerone phosphate) from glycolysis is used by the cytosolic enzyme glycerol-3-phosphate dehydrogenase [NAD(+)] to synthesize sn-glycerol 3-phosphate. Second, the mitochondrial outer membrane enzyme glycerol-3-phosphate acyltransferase esterifies an acyl-group to the sn-1 position of sn-glycerol 3-phosphate to form 1-acyl-sn-glycerol 3-phosphate (lysophosphatidic acid or LPA). Third, the enzyme 1-acyl-sn-glycerol-3-phosphate acyltransferase converts LPA into phosphatidic acid (PA or 1,2-diacyl-sn-glycerol 3-phosphate) by esterifying an acyl-group to the sn-2 position of the glycerol backbone. PA is then transferred to the inner mitochondrial membrane to continue cardiolipin synthesis. Fourth, magnesium-dependent phosphatidate cytidylyltransferase catalyzes the conversion of PA into CDP-diacylglycerol. Fifth, CDP-diacylglycerol--glycerol-3-phosphate 3-phosphatidyltransferase synthesizes phosphatidylglycerophosphate (PGP). Sixth, phosphatidylglycerophosphatase and protein-tyrosine phosphatase dephosphorylates PGP to form phosphatidylglycerol (PG). Last, cardiolipin synthase catalyzes the synthesis of cardiolipin by transferring a phosphatidyl group from a second CDP-diacylglycerol to PG. It requires a divalent metal cation cofactor. Newly synthesized cardiolipins undergo remodeling, a process carried out by the enzyme tafazzin. A mutated tafazzin gene disrupts this post-synthetic remodeling and causes Barth syndrome (BTHS), an X-linked human disease (PMID: 16973164). BTHS patients seem to lack acyl specificity and consequently, many potential cardiolipin species can exist (PMID: 16226238).

Steps
1. NADH + Dihydroxyacetone phosphate + Hydrogen Ion => NAD + Glycerol 3-phosphate; enzyme: Glycerol-3-phosphate dehydrogenase [NAD(+)], cytoplasmic (GPD1)
2. Anteisotridecanoyl-CoA + Glycerol 3-phosphate => Coenzyme A + LPA(a-13:0/0:0); enzyme: Glycerol-3-phosphate acyltransferase 1, mitochondrial (GPAM)
3. LPA(a-13:0/0:0) + Isodocosanoyl-CoA => Coenzyme A + PA(a-13:0/i-22:0); enzyme: 1-acyl-sn-glycerol-3-phosphate acyltransferase epsilon (AGPAT5)
4. Cytidine triphosphate + PA(a-13:0/i-22:0) => CDP-DG(a-13:0/i-22:0) + Pyrophosphate; enzyme: Phosphatidate cytidylyltransferase 2 (CDS2); EC 2.7.7.41
5. CDP-DG(a-13:0/i-22:0) + Glycerol 3-phosphate => PGP(a-13:0/i-22:0) + Cytidine monophosphate; enzyme: CDP-diacylglycerol--glycerol-3-phosphate 3-phosphatidyltransferase, mitochondrial (PGS1); EC 2.7.8.5
6. PGP(a-13:0/i-22:0) + Water => PG(a-13:0/i-22:0) + Phosphate; enzyme: Phosphatidylglycerophosphatase and protein-tyrosine phosphatase 1 (PTPMT1)
7. CDP-DG(i-16:0/i-13:0) + PG(a-13:0/i-22:0) => Cytidine monophosphate + CL(a-13:0/i-22:0/i-16:0/i-13:0); enzyme: Cardiolipin synthase (CRLS1)

Linked pathways
Glycolysis via Dihydroxyacetone phosphate

Proteins
Phosphatidate cytidylyltransferase 2 (CDS2, O95674); Cardiolipin synthase (CRLS1, Q9UJA2); CDP-diacylglycerol--glycerol-3-phosphate 3-phosphatidyltransferase, mitochondrial (PGS1, Q32NB8); Glycerol-3-phosphate acyltransferase 1, mitochondrial (GPAM, Q9HCL2); Glycerol-3-phosphate dehydrogenase [NAD(+)], cytoplasmic (GPD1, P21695); Phosphatidylglycerophosphatase and protein-tyrosine phosphatase 1 (PTPMT1, Q8WUK0); 1-acyl-sn-glycerol-3-phosphate acyltransferase epsilon (AGPAT5, Q9NUQ2)

Metabolites
Anteisotridecanoyl-CoA; CDP-DG(a-13:0/i-22:0); CDP-DG(i-16:0/i-13:0); CL(a-13:0/i-22:0/i-16:0/i-13:0); Coenzyme A; Cytidine monophosphate; Cytidine triphosphate; Dihydroxyacetone phosphate; Glycerol 3-phosphate; Hydrogen Ion; Isodocosanoyl-CoA; LPA(a-13:0/0:0); NAD; NADH; PA(a-13:0/i-22:0); PG(a-13:0/i-22:0); PGP(a-13:0/i-22:0); Phosphate; Pyrophosphate; Water

References
PMID 16678169, PMID 21173190, PMID 22409430, PMID 18238778, PMID 16460752, PMID 24549054, PMID 7772607, PMID 14702039, PMID 17974005